One subsystem of output_orthofinder_from_IAI1 (PaulineGHG/aucomana), a genome-scale metabolic model of an organism or community that the file does not name: 3 reactions and 3 genes.

1. CTP synthetase
   ATP + L-glutamine + UTP + H2O -> 2 H+ + ADP + phosphate + CTP + L-glutamate  (cytosol)
   Genes: UTI89_C3149

2. bifunctional UDP-sugar hydrolase and 5'-nucleotidase
   UMP + H2O -> uridine + phosphate  (cytosol)
   Genes: (UTI89_C0669) or (UTI89_C0508)

3. NMP phosphatase
   CMP + H2O -> cytidine + phosphate  (cytosol)
   Genes: (UTI89_C0669) or (UTI89_C0508)

Genes: UTI89_C3149, UTI89_C0669, UTI89_C0508

Subsystem: UTP and CTP dephosphorylation I